One subsystem of Model Exported from COBRA Toolbox (emilpaulitz/PCM), a genome-scale metabolic model of an organism or community that the file does not name: 7 reactions and 5 genes.

1. protoheme,NADPH---hemoprotein reductase:oxygen oxidoreductase (alpha-methene-oxidizing, hydroxylating), EC 1.14.14.18
   3 O2, oxygen + Heme + 5 H+, proton + 3 [Reduced NADPH---hemoprotein reductase] + 28.605 prot_Q9LQC0 -> 3 H2O, water + CO + Biliverdin + 3 [Oxidized NADPH---hemoprotein reductase] + Fe2+  (chloroplast)
   Genes: At1g58300
   KEGG R00311; MetaNetX MNXR106466
   Note: Imported from aragem model, gpr from Uniprot

2. (3Z)-phytochromobilin:ferredoxin oxidoreductase, EC 1.3.7.4
   4 H+, proton + 2 Reduced ferredoxin + Biliverdin + 0.639659 prot_Q9SR43 -> 2 Oxidized ferredoxin + (3Z)-Phytochromobilin  (chloroplast)
   Genes: At3g09150
   KEGG R03678; MetaNetX MNXR148295
   Note: Evidence and GPR from Uniprot or BRENDA

3. protoheme,NADPH---hemoprotein reductase:oxygen oxidoreductase (alpha-methene-oxidizing, hydroxylating), EC 1.14.14.18
   3 O2, oxygen + Heme + 5 H+, proton + 3 [Reduced NADPH---hemoprotein reductase] + 28.1545 prot_Q9C9L4 -> 3 H2O, water + CO + Biliverdin + 3 [Oxidized NADPH---hemoprotein reductase] + Fe2+  (chloroplast)
   Genes: At1g69720
   KEGG R00311; MetaNetX MNXR106466
   Note: Imported from aragem model, gpr from Uniprot

4. protoheme,NADPH---hemoprotein reductase:oxygen oxidoreductase (alpha-methene-oxidizing, hydroxylating), EC 1.14.14.18
   3 O2, oxygen + Heme + 5 H+, proton + 3 [Reduced NADPH---hemoprotein reductase] + 28.3776 prot_O48782 -> 3 H2O, water + CO + Biliverdin + 3 [Oxidized NADPH---hemoprotein reductase] + Fe2+  (chloroplast)
   Genes: At2g26670
   KEGG R00311; MetaNetX MNXR106466
   Note: Imported from aragem model, gpr from Uniprot

5. coproporphyrinogen-III:S-adenosyl-L-methionine oxidoreductase(decarboxylating), EC 1.3.98.3
   Coproporphyrinogen_III + 2 S-Adenosylmethionine + 0.446876 prot_standard -> 2 L-Methionine + Protoporphyrinogen_IX + 2 5'-Deoxyadenosine + 2 CO2, carbon dioxide  (chloroplast)
   Rhea 15425, 15426; KEGG R06895; MetaNetX MNXR190830
   Note: Evidence and GPR from Uniprot or BRENDA

6. pheophorbide-a,ferredoxin:oxygen oxidoreductase (biladiene-forming), EC 1.14.15.17
   O2, oxygen + 2 H+, proton + 2 Reduced ferredoxin + Pheophorbide a + 1.58349 prot_Q9FYC2 -> 2 Oxidized ferredoxin + Red chlorophyll catabolite  (chloroplast)
   Genes: At3g44880
   KEGG R08921; MetaNetX MNXR150447
   Note: Imported from aragem model, gpr from Uniprot

7. protoheme,reduced ferredoxin:oxygen oxidoreductase (alpha-methene-oxidizing, hydroxylating), EC 1.14.15.20
   3 O2, oxygen + Heme + 8 H+, proton + 6 Reduced ferredoxin + 0.446876 prot_standard -> 3 H2O, water + 6 Oxidized ferredoxin + CO + Biliverdin + Fe2+  (chloroplast)
   KEGG R11579; MetaNetX MNXR114871
   Note: Imported from aragem model, gpr from Uniprot

Subsystem: Porphyrin metabolism